One subsystem of Path2Models BMID000000141812, a genome-scale metabolic model of Arthromitus sp. (strain SFB-mouse-Japan): 10 reactions and 16 genes.
The model assigns no subsystems; reactions are grouped by the KEGG pathway of their KEGG reaction, so a group may be only a fragment of its pathway. Arrows are two-way because the pipeline did not curate directions.

1. acetyl-CoA:phosphate acetyltransferase, EC 2.3.1.8
   CoA + acetyl phosphate(2-) ⇌ acetyl-CoA(4-) + phosphate  (intracellular)
   Genes: SFBM_0625

2. Acetyl-CoA:carbon-dioxide ligase (ADP-forming), EC 6.4.1.2
   H(+) + malonyl-CoA(5-) + ADP + phosphate ⇌ acetyl-CoA(4-) + ATP + bicarbonate  (intracellular)
   Genes: SFBM_0845 or SFBM_0846 or SFBM_0847 or SFBM_0849

3. Pyruvate:carbon-dioxide ligase (ADP-forming), EC 6.4.1.1
   pyruvate + ATP + bicarbonate ⇌ H(+) + oxaloacetate + ADP + phosphate  (intracellular)
   Genes: SFBM_1184 or SFBM_1187

4. pyruvate:ferredoxin 2-oxidoreductase (CoA-acetylating), EC 1.2.7.-, 1.2.7.1
   H(+) + CO(2) + reduced ferredoxin + acetyl-CoA(4-) ⇌ CoA + oxidized ferredoxin + pyruvate  (intracellular)
   Genes: SFBM_0557

5. 2-oxoglutarate:ferredoxin oxidoreductase (decarboxylating), EC 1.2.7.3
   2 H(+) + CO(2) + 2 reduced ferredoxin + succinyl-CoA(5-) ⇌ CoA + 2 oxidized ferredoxin + 2-oxoglutarate  (intracellular)
   Genes: SFBM_1349 or SFBM_1350 or SFBM_1351 or SFBM_1352

6. ATP:pyruvate,phosphate phosphotransferase, EC 2.7.9.1
   pyruvate + ATP + phosphate ⇌ H(+) + diphosphate(3-) + AMP + phosphoenolpyruvate  (intracellular)
   Genes: SFBM_0533

7. ATP:pyruvate,water phosphotransferase, EC 2.7.9.2
   H2O + pyruvate + ATP ⇌ 2 H(+) + AMP + phosphoenolpyruvate + phosphate  (intracellular)
   Genes: SFBM_0084

8. ATP:acetate phosphotransferase, EC 2.7.2.1, 2.7.2.15
   acetyl phosphate(2-) + ADP ⇌ acetate + ATP  (intracellular)
   Genes: SFBM_0626

9. 5,10-methylenetetrahydrofolate:NADP+ oxidoreductase, EC 1.5.1.5
   (6R)-5,10-methylenetetrahydrofolate + NADP(+) ⇌ (6R)-5,10-methenyltetrahydrofolate + NADPH  (intracellular)
   Genes: SFBM_0880

10. 5,10-Methenyltetrahydrofolate 5-hydrolase (decyclizing), EC 3.5.4.9, 6.3.4.3
   H2O + (6R)-5,10-methenyltetrahydrofolate ⇌ H(+) + 10-formyltetrahydrofolate(2-)  (intracellular)
   Genes: SFBM_0880

Subsystem: Carbon fixation pathways in prokaryotes